One subsystem of Opt171101_1.gapfilled (migp11/consistency-analysis), a genome-scale metabolic model of an organism or community that the file does not name: 5 reactions and 1 gene.

reaction | equation | compartment | EC | gene rule | PMID
H2Ot5 | H2O [cytosol] => H2O [extracellular] | several | - | none (spontaneous) | -
CO2 transport via diffusion | CO2 [extracellular] <=> CO2 [cytosol] | several | - | none (spontaneous) | -
O2 transport via diffusion | O2 [extracellular] <=> O2 [cytosol] | several | - | none (spontaneous) | -
L-ascorbate transport via PEP:Pyr PTS (periplasm) | L-Ascorbate [extracellular] + Phosphoenolpyruvate [cytosol] => L-Ascorbate 6-phosphate [cytosol] + Pyruvate [cytosol] | several | - | MODULAR_GAPFILLING | -
Urea transport via facilitate diffusion | Urea [extracellular] <=> Urea [cytosol] | several | - | none (spontaneous) | -

Subsystem: Transport